Genome-scale metabolic model of Aspergillus oryzae (rpazuki/Organisms-Of-Interest): Sphingoglycolipid metabolism
Organism: an organism or community that the file does not name
23 reactions and 19 genes.

reaction | equation | compartment | EC | gene rule | PMID
Serine palmitoyltransferase | palmitoyl-CoA + L-serine → CO2 + CoA + 3-dehydrosphinganine | cytosol | 2.3.1.50 | AO090001000375 | -
3-ketosphinganine reductase | 3-dehydrosphinganine + NADPH → sphinganine + NADP(+) | cytosol | 1.1.1.102 | AO090038000292 | -
Sphinganine kinase | ATP + sphinganine → ADP + sphinganine 1-phosphate | cytosol | 2.7.1.91 | AO090038000306 | -
Sphingosine-1-phosphate lyase | sphinganine 1-phosphate → hexadecanal + ethanolamine phosphate | cytosol | 4.1.2.27 | AO090003001164 | -
Sphingosine-1-phosphate lyase | sphinganine 1-phosphate → hexadecanal + ethanolamine phosphate | cytosol | 4.1.2.27 | AO090010000721 | -
Glucose-6-phosphatase | sphinganine 1-phosphate → phosphate + sphinganine | cytosol | 3.1.3.- | AO090113000120 | -
Sphingolipid hydroxylase | NADPH + oxygen + sphinganine → phytosphingosine + NADP(+) | cytosol | - | AO090005000995 | -
Sphinganine kinase | ATP + phytosphingosine → ADP + phytosphingosine 1-phosphate | cytosol | 2.7.1.91 | AO090038000306 | -
Sphingosine-1-phosphate lyase | phytosphingosine 1-phosphate → hexadecanal + ethanolamine phosphate | cytosol | 4.1.2.27 | AO090003001164 | -
Sphingosine-1-phosphate lyase | phytosphingosine 1-phosphate → hexadecanal + ethanolamine phosphate | cytosol | 4.1.2.27 | AO090010000721 | -
Ceramide synthase | acyl CoAs + phytosphingosine → dihydroceramides + CoA | cytosol | 2.3.1.24 | AO090023000242 | -
Ceramide hydroxylase | dihydroceramides + NADPH + oxygen → phytoceramides + NADP(+) | cytosol | - | AO090005001117 | -
MIP2C synthase | phytoceramides + 1-phosphatidyl-1D-myo-inositols → inositol phosphorylceramide | cytosol | 2.4.1.- | AO090003000518 | -
MIPC synthase | GDP-mannose + inositol phosphorylceramide → mannose-inositol-P-ceramide | cytosol | 2.4.1.- | AO090701000073 | -
MIP2C synthase | mannose-inositol-P-ceramide + 1-phosphatidyl-1D-myo-inositols → inositol-mannose-P-inositol-P-D-ceramide | cytosol | 2.4.1.- | AO090003000518 | -
MIPC synthase | GDP-mannose + inositol phosphorylceramide → mannose-inositol-P-ceramide | cytosol | 2.4.1.- | AO090005001189 | -
Fatty acid desaturase | dihydroceramides → ceramides | cytosol | 1.14.-.- | AO090023000893 | -
ceramide glucosyltransferase | ceramides + UDP-glucose → glucosylceramide + UDP | cytosol | 2.4.1.80 | AO090020000582 | -
Serine palmitoyltransferase | palmitoyl-CoA + L-serine → CO2 + CoA + 3-dehydrosphinganine | cytosol | 2.3.1.50 | AO090009000484 | -
Sphingomyelin phosphodiesterase | H2O + ceramide phosphocholines → ceramides + choline phosphate | cytosol | 3.1.4.12 | AO090003000091 | -
Sphingomyelin phosphodiesterase | H2O + ceramide phosphocholines → ceramides + choline phosphate | cytosol | 3.1.4.12 | AO090701000789 | -
Sphingomyelin phosphodiesterase | H2O + ceramide phosphocholines → ceramides + choline phosphate | cytosol | 3.1.4.12 | AO090023000919 | -
Arylsulfatase | H2O + galactosylceramide sulfates → galactocyl ceremide + sulfate | cytosol | 3.1.6.1 | AO090120000416 | -